Sphingolipid metabolism in Lactiplantibacillus plantarum subsp. plantarum
Subsystem of Lactobacillus plantarum subsp. plantarum strain CGMCC 1.557 (Tjmoutinho/Lactobacillus), a genome-scale metabolic model of Lactiplantibacillus plantarum subsp. plantarum. It holds 4 reactions and 3 genes.
The model file names no subsystems; reactions are grouped by the subsystem or pathway that their identifiers have in BiGG, VMH, KEGG or MetaCyc, so a group may be only a fragment of its pathway.

1. beta-D-Galactosyl-1,4-beta-D-glucosylceramide galactohydrolase, EC 3.2.1.23
   H2O + LacCer <=> Galactose + Glucocerebroside  (cytosol)
   Genes: 337330_._9_._peg_._2501

2. beta-D-Galactosyl-1,4-beta-D-glucosylceramide galactohydrolase, EC 3.2.1.23
   H2O + LacCer <=> beta D-Galactose + Glucocerebroside  (cytosol)
   Genes: 337330_._9_._peg_._2501

3. Sphingomyelin cholinephosphohydrolase, EC 3.1.4.12
   H2O + Sphingomyelin <=> H+ + Ceramide + Phosphocholine  (cytosol)
   Genes: 337330_._9_._peg_._2442

4. CDPcholine:sphingosine cholinephosphotransferase, EC 2.7.8.10
   CDPcholine + Sphingoid <=> CMP + H+ + Sphingosyl-phosphocholine  (cytosol)
   Genes: 337330_._9_._peg_._1039

Genes: 337330_._9_._peg_._2501, 337330_._9_._peg_._2442, 337330_._9_._peg_._1039